SRR9220536.asm1 (Gibbons-Lab/2021_microbiome_course_data): Terpenoid backbone biosynthesis
Organism: an organism or community that the file does not name
6 reactions and 4 genes.
The model file names no subsystems; reactions are grouped by the subsystem or pathway that their identifiers have in BiGG, VMH, KEGG or MetaCyc, so a group may be only a fragment of its pathway.

- 2-C-methyl-D-erythritol 2,4-cyclodiphosphate + Reduced ferredoxin + H+ <=> Oxidized ferredoxin + 1-hydroxy-2-methyl-2-(E)-butenyl 4-diphosphate + H2O in the cytosol. MECDPDH4E, encoded by k141_3_67.
- 1-hydroxy-2-methyl-2-(E)-butenyl 4-diphosphate + H+ + NADPH => Dimethylallyl diphosphate + H2O + NADP+ in the cytosol. 1-hydroxy-2-methyl-2-(E)-butenyl 4-diphosphate reductase (dmpp) (EC 1.17.1.2), encoded by k141_105_195.
- 1-hydroxy-2-methyl-2-(E)-butenyl 4-diphosphate + H+ + NADPH => H2O + Isopentenyl diphosphate + NADP+ in the cytosol. 1-hydroxy-2-methyl-2-(E)-butenyl 4-diphosphate reductase (ipdp) (EC 1.17.1.2), encoded by k141_105_195.
- Geranylgeranyl diphosphate + Isopentenyl diphosphate => All trans Pentaprenyl diphosphate + Diphosphate in the cytosol. Geranylgeranyltranstransferase (EC 2.5.1.81), encoded by k141_155_170 or k141_192_72.
- Isopentenyl diphosphate + All trans Pentaprenyl diphosphate => All trans Hexaprenyl diphosphate + Diphosphate in the cytosol. Trans pentaprenyltranstransferase (EC 2.5.1.-), encoded by k141_155_170.
- 2-C-methyl-D-erythritol 2,4-cyclodiphosphate + NADPH => 1-hydroxy-2-methyl-2-(E)-butenyl 4-diphosphate + H2O + NADP+ in the cytosol. 2C-methyl-D-erythritol 2,4 cyclodiphosphate dehydratase, encoded by k141_3_67.